One subsystem of blankName (saracardoso/Metabolic_Models), a genome-scale metabolic model of Homo sapiens: 17 reactions and 27 genes.

- ATP + glyceraldehyde -> ADP + GAP + H+ in the cytosol. MAR00454 (EC 2.7.1.28), no gene assigned. PMID 12125098. Closed in the default model.
- D-glucitol + NAD+ <-> fructose + H+ + NADH in the cytosol. MAR04315 (EC 1.1.1.14), encoded by SORD.
- ATP + fructose -> ADP + fructose-6-phosphate + H+ in the cytosol. MAR04319 (EC 2.7.1.1), encoded by HKDC1 or HK1 or HK2 or HK3. PMID 16906315, 7061426, 7150652, 8717435. Closed in the default model.
- ATP + fructose-6-phosphate -> ADP + fructose-2,6-bisphosphate + H+ in the cytosol. MAR04297 (EC 2.7.1.105), encoded by PFKFB4 or PFKFB2 or PFKFB1 or PFKFB3. PMID 7506254, 7688733. Closed in the default model.
- fructose-2,6-bisphosphate + H2O -> fructose-6-phosphate + Pi in the cytosol. MAR04706 (EC 3.1.3.46, 3.1.3.11), encoded by TIGAR or DLX4 or PFKFB4 or PFKFB2 or PFKFB1 or PFKFB3. PMID 11245921, 12379646, 15170386, 15581487, 16316985, 2837207. Closed in the default model.
- fructose-6-phosphate <-> mannose-6-phosphate in the cytosol. MAR04383 (EC 5.3.1.8), encoded by MPI. PMID 10571009, 12231825, 15033941, 2085314, 7702210, 8381960.
- mannose-6-phosphate -> mannose-1-phosphate in the cytosol. MAR04385 (EC 5.4.2.8), encoded by POLR3H or PMM1 or PMM2. PMID 10593562, 12889654, 15361947.
- GDP + H+ + mannose-1-phosphate -> GDP-mannose + Pi in the cytosol. MAR04386 (EC 2.7.7.22, 2.7.7.13), encoded by GMPPA or RNF123 or GMPPB or AMIGO3. PMID 13876695.
- GDP-mannose -> GDP-4-dehydro-6-deoxy-D-mannose + H2O in the cytosol. MAR04399 (EC 4.2.1.47), encoded by GMDS. PMID 9893952.
- GDP-4-dehydro-6-deoxy-D-mannose + H+ + NADH -> GDP-L-fucose + NAD+ in the cytosol. MAR04400 (EC 1.1.1.271), encoded by GFUS. PMID 10410995, 2428310, 9603974.
- GDP-L-fucose + PPi <-> GTP + H+ + L-fucose-1-phosphate in the cytosol. MAR04401 (EC 2.7.7.30), encoded by TNNI3K or FPGT or FPGT-TNNI3K. PMID 5646162, 6251080.
- 6-deoxy-L-galactose + ATP <-> ADP + H+ + L-fucose-1-phosphate in the cytosol. MAR04402 (EC 2.7.1.52), encoded by FCSK. PMID 12056818, 12413479.
- GDP-4-dehydro-6-deoxy-D-mannose + H+ + NADPH -> GDP-L-fucose + NADP+ in the cytosol. MAR08768 (EC 1.1.1.271), encoded by GFUS.
- GTP + H+ + mannose-1-phosphate -> GDP-mannose + PPi in the cytosol. MAR04387 (EC 2.7.7.13), encoded by GMPPA or GMPPB or AMIGO3. PMID 10025667, 8549746, 9451026. Closed in the default model.
- D-glucitol + NADP+ -> glucose + H+ + NADPH in the cytosol. MAR04316 (EC 1.1.1.21), encoded by AKR1B1 or AKR1B10. Closed in the default model.
- ATP + mannose -> ADP + H+ + mannose-6-phosphate in the cytosol. MAR04490 (EC 2.7.1.1), encoded by HKDC1 or HK1 or HK2 or HK3. PMID 16906315, 7061426, 7150652, 8717435. Closed in the default model.
- D-glucitol + NAD+ -> glucose + H+ + NADH in the cytosol. Aldehyde Reductase (EC 1.1.1.21), no gene assigned. PMID 9537432. Closed in the default model.

Subsystem: Fructose and mannose metabolism